Vitamin B2 metabolism in Pseudomonas aeruginosa MRW44 1
Subsystem of AGORA2 Pseudomonas aeruginosa MRW44 1, a genome-scale metabolic model of Pseudomonas aeruginosa MRW44 1, version 2.01. It holds 14 reactions and 22 genes.
Reactions are grouped by the subsystem they have in other AGORA2 strains.

1. 3,4-Dihydroxy-2-butanone-4-phosphate synthase (DB4PS), EC 4.1.99.12
   D-ribulose 5-phosphate(2-) -> 3,4-dihydroxy-2-butanone 4-phosphate + Formate + H+  (cytoplasm)
   Genes: 1198629.3.4491_6.peg

2. riboflavin synthase (RBFSa), EC 2.5.1.9
   4-(1-D-Ribitylamino)-5-aminouracil + 3,4-dihydroxy-2-butanone 4-phosphate -> 6,7-Dimethyl-8-(1-D-ribityl)lumazine + 2 H2O + phosphate  (cytoplasm)
   Genes: 1198629.3.4492_8.peg

3. riboflavin synthase (RBFSb), EC 2.5.1.9
   2 6,7-Dimethyl-8-(1-D-ribityl)lumazine -> 4-(1-D-Ribitylamino)-5-aminouracil + Riboflavin  (cytoplasm)
   Genes: 1198629.3.4490_10.peg

4. Riboflavin Kinase (RBFK), EC 2.7.1.26
   ATP + Riboflavin -> ADP + FMN + H+  (cytoplasm)
   Genes: 1198629.3.2691_19_17.peg

5. FMN Adenylyltransferase (FMNAT), EC 2.7.7.2
   ATP + FMN + H+ -> FAD + Diphosphate  (cytoplasm)
   Genes: 1198629.3.2691_19_17.peg

6. FMN reductase (FMNRx), EC 1.5.1.29
   FMN + H+ + NADH -> Reduced FMN + NAD+  (cytoplasm)
   Genes: WP_003082483.1 or A542_RS0126100 or WP_003089470.1 or A542_RS0128185

7. diaminohydroxyphosphoribosylaminopryrimidine deaminase (25drapp) (DHPPDA2), EC 3.5.4.26
   2,5-Diamino-6-(ribosylamino)-4-(3H)-pyrimidinone 5-phosphate + H2O + H+ -> 5-Amino-6-(5-phosphoribosylamino)uracil + Ammonium  (cytoplasm)
   Genes: 1198629.3.4489_2_5.peg

8. 5-amino-6-(5-phosphoribosylamino)uracil reductase (APRAUR), EC 1.1.1.193
   5-Amino-6-(5-phosphoribosylamino)uracil + H+ + NADPH -> 5-Amino-6-(5-phosphoribitylamino)uracil + NADP+  (cytoplasm)
   Genes: 1198629.3.4489_2_5.peg

9. pyrimidine phosphatase (PMDPHT), EC 3.1.3.-
   5-Amino-6-(5-phosphoribitylamino)uracil + H2O -> 4-(1-D-Ribitylamino)-5-aminouracil + phosphate  (cytoplasm)

10. Ferroxidase (FERO), EC 1.16.3.1
   4 Fe2+ + 4 H+ + O2 -> 4 Fe3+ + 2 H2O  (cytoplasm)
   Genes: A542_RS0116605

11. GTP cyclohydrolase II (GTPCII), EC 3.5.4.25
   GTP + 3 H2O -> 2,5-Diamino-6-hydroxy-4-(5-phosphoribosylamino)-pyrimidine + Formate + 2 H+ + Diphosphate  (cytoplasm)
   Genes: 1198629.3."4491_6.peg or 1198629.3.4498".peg

12. diaminohydroxyphosphoribosylaminopyrimidine deaminase (DHPPDA), EC 3.5.4.26
   2,5-Diamino-6-hydroxy-4-(5-phosphoribosylamino)-pyrimidine + H2O + H+ -> 5-Amino-6-(5-phosphoribosylamino)uracil + Ammonium  (cytoplasm)
   Genes: (A542_RS0122230 and A542_RS0122230) or WP_003101232.1 or A542_RS0111135 or A542_RS0123625 or WP_003114680.1 or A542_RS0123665

13. GTP diphosphokinase (GTPDPK), EC 2.7.6.5
   ATP + GTP -> AMP + Guanosine 3-diphosphate 5-triphosphate + H+  (cytoplasm)
   Genes: A542_RS0116755 or A542_RS0102785 or WP_003086042.1

14. 5-Nucleotidase (dTMP) (NTD5_a), EC 3.1.3.35, 3.1.3.5, 3.1.3.89
   H2O + NMN -> phosphate + N-Ribosylnicotinamide  (cytoplasm)
   Genes: WP_003114659.1

Genes: 1198629.3.4489_2_5.peg, 1198629.3.4491_6.peg, A542_RS0122230, WP_003101232.1, A542_RS0111135, A542_RS0123625, WP_003114680.1, A542_RS0123665, A542_RS0116605, 1198629.3.2691_19_17.peg, WP_003082483.1, A542_RS0126100, WP_003089470.1, A542_RS0128185, 1198629.3."4491_6.peg, 1198629.3.4498".peg, A542_RS0116755, A542_RS0102785, WP_003086042.1, WP_003114659.1, 1198629.3.4492_8.peg, 1198629.3.4490_10.peg